bin_10_operams (gzampieri/coco_paper): Cysteine Metabolism
Organism: an organism or community that the file does not name
14 reactions and 21 genes.
The model file names no subsystems; reactions are grouped by the subsystem or pathway that their identifiers have in BiGG, VMH, KEGG or MetaCyc, so a group may be only a fragment of its pathway.

- Cys-Gly + H2O → L-Cysteine + Glycine in the cytosol. Alanyl aminopeptidase (cys-gly) (EC 3.4.13.18), encoded by bin_10_operams__11_81 or bin_10_operams__4_38 or bin_10_operams__6_150.
- O-Acetyl-L-serine + Reduced thioredoxin + Thiosulfate ⇌ Acetate + L-Cysteine + H+ + Sulfite + Oxidized thioredoxin in the cytosol. Cysteine synthase  Thiosulfate (EC 2.5.1.47, 2.5.1.49, 4.2.99.8), encoded by bin_10_operams__10_49.
- L-Cysteine + H2O → Hydrogen sulfide + Ammonium + Pyruvate in the cytosol. Cysteine Desulfhydrase (EC 4.4.1.8), encoded by bin_10_operams__4_92 or bin_10_operams__9_58.
- O-Acetyl-L-serine + Hydrogen sulfide → Acetate + L-Cysteine + H+ in the cytosol. Cysteine synthase (EC 2.5.1.65), encoded by bin_10_operams__10_49 or bin_10_operams__3_172 or bin_10_operams__3_60.
- L-Cysteine → L-Alanine + Sulfur in the cytosol. Cysteine desulfurase, encoded by bin_10_operams__5_179.
- 2-Oxoglutarate + L-Cysteine ⇌ L-Glutamate + Mercaptopyruvate in the cytosol. Cysteine transaminase (EC 2.6.1.3), encoded by bin_10_operams__2_220.
- O-Acetyl-L-serine + Hydrogen sulfide → Acetate + L-Cysteine in the cytosol. Cysteine synthase (EC 2.5.1.47, 2.5.1.65), encoded by bin_10_operams__10_49.
- ATP + GTP + H2O + Sulfate → Adenosine 5'-phosphosulfate + GDP + Phosphate + Diphosphate in the cytosol. Sulfate adenyltransferase (EC 2.7.7.4), encoded by bin_10_operams__10_89 or bin_10_operams__5_139.
- Adenosine 5'-phosphosulfate + ATP → ADP + H+ + 3'-Phosphoadenylyl sulfate in the cytosol. Adenylyl-sulfate kinase (EC 2.7.1.25), encoded by bin_10_operams__13_22 or bin_10_operams__7_173.
- 3'-Phosphoadenylyl sulfate + Reduced thioredoxin → 2 H+ + Adenosine 3',5'-bisphosphate + Sulfite + Oxidized thioredoxin in the cytosol. Phosphoadenylyl-sulfate reductase (thioredoxin) (EC 1.8.4.8), encoded by bin_10_operams__13_24 or bin_10_operams__1_243 or bin_10_operams__1_33 or bin_10_operams__2_314.
- H2O + Adenosine 3',5'-bisphosphate → AMP + Phosphate in the cytosol. 3',5'-bisphosphate nucleotidase (EC 3.1.3.7), no gene assigned.
- Acetyl-CoA + L-Serine ⇌ O-Acetyl-L-serine + Coenzyme A in the cytosol. Serine O-acetyltransferase (EC 2.3.1.30), encoded by bin_10_operams__10_70 or bin_10_operams__11_90.
- O-Acetyl-L-serine + Thiosulfate → Acetate + S-Sulfo-L-cysteine in the cytosol. O-acetyl-L-serine sulfhydrylase (EC 2.5.1.47), encoded by bin_10_operams__10_49 or bin_10_operams__7_86.
- 2 Reduced glutathione + S-Sulfo-L-cysteine → L-Cysteine + Oxidized glutathione + H+ + Sulfite in the cytosol. S-sulfo-L-cysteine sulfite lyase, no gene assigned.

Genes: bin_10_operams__13_22, bin_10_operams__7_173, bin_10_operams__10_49, bin_10_operams__11_81, bin_10_operams__4_38, bin_10_operams__6_150, bin_10_operams__4_92, bin_10_operams__9_58, bin_10_operams__5_179, bin_10_operams__3_172, bin_10_operams__3_60, bin_10_operams__2_220, bin_10_operams__13_24, bin_10_operams__1_243, bin_10_operams__1_33, bin_10_operams__2_314, bin_10_operams__10_89, bin_10_operams__5_139, bin_10_operams__10_70, bin_10_operams__11_90, bin_10_operams__7_86